One subsystem of The Consensus Genome-Scale Metabolic Model of Yeast (hongzhonglu/digital_cell_course), a genome-scale metabolic model of Saccharomyces cerevisiae S288C: 18 reactions and 10 genes.

1. acetyl-CoA carboxylase, reaction, EC 6.3.4.14
   acetyl-CoA + ATP + bicarbonate => ADP + H+ + malonyl-CoA + phosphate  (cytoplasm)
   Genes: BPL1 [YDL141W] and ACC1 [YNR016C]

2. fatty-acyl-CoA synthase (n-C16:0CoA), EC 2.3.1.86
   acetyl-CoA + 21 H+ + 7 malonyl-CoA + 14 NADPH => 7 CO2 + 7 CoA + 7 H2O + 14 NADP(+) + palmitoyl-CoA  (cytoplasm)
   Genes: FAS1 [YKL182W] and FAS2 [YPL231W]
   Evidence: PMID 22345606

3. fatty-acyl-CoA synthase (n-C18:0CoA), EC 2.3.1.86
   acetyl-CoA + 24 H+ + 8 malonyl-CoA + 16 NADPH => 8 CO2 + 8 CoA + 8 H2O + 16 NADP(+) + stearoyl-CoA  (cytoplasm)
   Genes: FAS1 [YKL182W] and FAS2 [YPL231W]
   Evidence: PMID 22345606

4. B-ketoacyl-ACP synthase (3-oxo-hexanoyl-ACP), EC 2.3.1.41
   carboxyacetyl-ACP + H+ + butanoyl-ACP => CO2 + ACP1 + 3-oxo-hexanoyl-ACP  (mitochondrion)
   Genes: CEM1 [YER061C] and ACP1 [YKL192C]
   Evidence: PMID 8412701

5. acetyl-CoA ACP transacylase
   acetyl-CoA + ACP1 <=> acetyl-ACP + CoA  (mitochondrion)
   Genes: ACP1 [YKL192C]
   Evidence: PMID 15387819

6. B-ketoacyl-ACP synthase (acetoacetyl-ACP), EC 2.3.1.41
   acetyl-ACP + carboxyacetyl-ACP + H+ => CO2 + ACP1 + acetoacetyl-ACP  (mitochondrion)
   Genes: CEM1 [YER061C] and ACP1 [YKL192C]
   Evidence: PMID 8412701

7. B-ketoacyl-ACP synthase (3-oxo-octanoyl-ACP), EC 2.3.1.41
   carboxyacetyl-ACP + H+ + hexanoyl-ACP => CO2 + ACP1 + 3-oxo-octanoyl-ACP  (mitochondrion)
   Genes: CEM1 [YER061C] and ACP1 [YKL192C]
   Evidence: PMID 8412701

8. fatty-acid--CoA ligase (tetradecanoate), ER membrane, EC 6.2.1.3
   CoA + ATP + myristate <=> myristoyl-CoA + AMP + diphosphate  (endoplasmic reticulum membrane)
   Genes: FAA4 [YMR246W] or FAA1 [YOR317W]
   Evidence: PMID 22345606

9. fatty-acid--CoA ligase (hexadecanoate), ER membrane, EC 6.2.1.3
   CoA + ATP + palmitate <=> palmitoyl-CoA + AMP + diphosphate  (endoplasmic reticulum membrane)
   Genes: FAA4 [YMR246W] or FAA1 [YOR317W]
   Evidence: PMID 22345606

10. fatty-acid--CoA ligase (hexadecenoate), ER membrane, EC 6.2.1.3
   CoA + ATP + palmitoleate <=> palmitoleoyl-CoA(4-) + AMP + diphosphate  (endoplasmic reticulum membrane)
   Genes: FAA4 [YMR246W] or FAA1 [YOR317W]
   Evidence: PMID 22345606

11. fatty-acid--CoA ligase (octadecanoate), ER membrane, EC 6.2.1.3
   CoA + ATP + stearate <=> stearoyl-CoA + AMP + diphosphate  (endoplasmic reticulum membrane)
   Genes: FAA4 [YMR246W] or FAA1 [YOR317W]
   Evidence: PMID 22345606

12. fatty-acid--CoA ligase (octadecenoate), ER membrane, EC 6.2.1.3
   CoA + ATP + oleate <=> oleoyl-CoA + AMP + diphosphate  (endoplasmic reticulum membrane)
   Genes: FAA4 [YMR246W] or FAA1 [YOR317W]
   Evidence: PMID 22345606

13. fatty-acid--CoA ligase (tetradecanoate), lipid particle, EC 6.2.1.3
   CoA + ATP + myristate <=> diphosphate + AMP + myristoyl-CoA  (lipid particle)
   Genes: FAA4 [YMR246W] or FAA1 [YOR317W]
   Evidence: PMID 22345606

14. fatty-acid--CoA ligase (hexadecanoate), lipid particle, EC 6.2.1.3
   CoA + ATP + palmitate <=> diphosphate + AMP + palmitoyl-CoA  (lipid particle)
   Genes: FAA4 [YMR246W] or FAA1 [YOR317W]
   Evidence: PMID 22345606

15. fatty-acid--CoA ligase (hexadecenoate), lipid particle, EC 6.2.1.3
   CoA + ATP + palmitoleate <=> diphosphate + AMP + palmitoleoyl-CoA(4-)  (lipid particle)
   Genes: FAA4 [YMR246W] or FAA1 [YOR317W]
   Evidence: PMID 22345606

16. fatty-acid--CoA ligase (octadecanoate), lipid particle, EC 6.2.1.3
   CoA + ATP + stearate <=> diphosphate + AMP + stearoyl-CoA  (lipid particle)
   Genes: FAA4 [YMR246W] or FAA1 [YOR317W]
   Evidence: PMID 22345606

17. fatty-acid--CoA ligase (octadecenoate), lipid particle, EC 6.2.1.3
   CoA + ATP + oleate <=> diphosphate + AMP + oleoyl-CoA  (lipid particle)
   Genes: FAA4 [YMR246W] or FAA1 [YOR317W]
   Evidence: PMID 22345606

18. long-chain-fatty-acid---CoA ligase, EC 6.2.1.3
   ATP + CoA + (9Z,12Z)-octadecadienoate => AMP + diphosphate + trans-2,cis-9-octadecadienoyl-CoA  (cytoplasm)
   Genes: FAA1 [YOR317W] or FAA2 [YER015W] or FAA4 [YMR246W] or FAA3 [YIL009W]
   Note: metabolites observed in metabolomics data (PR #156)

Subsystem: Fatty acid biosynthesis